De Novo Triacylglycerol Biosynthesis TG(16:0/20:3(5Z,8Z,11Z)/20:0) (SMP0151938, PW153607)

Organism: Bos taurus
Category: Metabolite Pathway / Metabolic
Propagated by homology from SMP0017877

Description:
A triglyceride (TG, triacylglycerol, TAG, or triacylglyceride) is an ester derived from glycerol and three fatty acids. Triglycerides are the main constituents of body fat in humans and other animals, as well as vegetable fat. They are also present in the blood to enable the bidirectional transference of adipose fat and blood glucose from the liver, and are a major component of human skin oils. (Wikipedia) De novo biosynthesis of triglycerides is also known as the phosphatidic acid pathway, and it is mainly associated with the liver and adipose tissue. All membrane-localized enzymes are coloured dark green in the image. First, dihydroxyacetone phosphate (or glycerone phosphate) from glycolysis is used by the cytosolic enzyme glycerol-3-phosphate dehydrogenase [NAD(+)] to synthesize sn-glycerol 3-phosphate. Second, the mitochondrial outer membrane enzyme glycerol-3-phosphate acyltransferase esterifies an acyl-group to the sn-1 position of sn-glycerol 3-phosphate to form 1-acyl-sn-glycerol 3-phosphate (lysophosphatidic acid or LPA). The next three steps are localized to the endoplasmic reticulum membrane. The enzyme 1-acyl-sn-glycerol-3-phosphate acyltransferase converts LPA into phosphatidic acid (1,2-diacyl-sn-glycerol 3-phosphate) by esterifying an acyl-group to the sn-2 position of the glycerol backbone. Next, magnesium-dependent phosphatidate phosphatase catalyzes the conversion of phosphatidic acid into diacylglycerol. Last, the enzyme diacylglycerol O-acyltransferase synthesizes triacylglycerol from diacylglycerol and a fatty acyl-CoA.

Reactions among these elements:
1. Dihydroxyacetone phosphate + NADH => Glycerol 3-phosphate + NAD; catalysed by Glycerol-3-phosphate dehydrogenase [NAD(+)], cytoplasmic (GPD1)
2. LysoPA(16:0/0:0) + Meadoyl-CoA => Coenzyme A + PA(16:0/20:3(5Z,8Z,11Z)); catalysed by 1-Acyl-sn-glycerol-3-phosphate acyltransferase (AGPAT1)
3. PA(16:0/20:3(5Z,8Z,11Z)) + Water => DG(16:0/20:3(5Z,8Z,11Z)/0:0) + Phosphate; catalysed by Phosphatidate phosphatase
4. DG(16:0/20:3(5Z,8Z,11Z)/0:0) + Eicosanoyl-CoA => TG(16:0/20:3(5Z,8Z,11Z)/20:0) + Coenzyme A; catalysed by Diacylglycerol O-acyltransferase

Proteins:
Glycerol-3-phosphate dehydrogenase [NAD(+)], cytoplasmic (GPD1, Q5EA88)

Metabolites:
Coenzyme A; DG(16:0/20:3(5Z,8Z,11Z)/0:0); Dihydroxyacetone phosphate; Eicosanoyl-CoA; Glycerol 3-phosphate; Hydrogen Ion; LysoPA(16:0/0:0); Meadoyl-CoA; NAD; NADH; PA(16:0/20:3(5Z,8Z,11Z)); Phosphate; TG(16:0/20:3(5Z,8Z,11Z)/20:0); Water

References:
PMID 16305752, PMID 16276094, PMID 11860120, PMID 19393038, PMID 11827942, PMID 12077321